Pathway: Biosynthesis of cofactors - Wolbachia endosymbiont of Drosophila melanogaster
KEGG pathway wol01240
Organism: Wolbachia endosymbiont of Drosophila melanogaster (Prokaryotes > Bacteria > Alphaproteobacteria > Wolbachia)
Genes are placed on KEGG's reference pathway by orthology. The organism may not use every step.
Class: Pathway map

Pyrimidine ribonucleotide biosynthesis, UMP => UDP/UTP,CDP/CTP (module M00052, complete in this genome):
Step 1: UMP <=> UDP. ATP + UMP <=> ADP + UDP (R00158, EC 2.7.4.22). Catalysed by uridylate kinase: pyrH (WD_0530).
Step 2: UDP <=> UTP. ATP + UDP <=> ADP + UTP (R00156, EC 2.7.4.6). Catalysed by nucleoside-diphosphate kinase: ndk (WD_1183).
Step 3: UTP => CTP. ATP + UTP + Ammonia <=> ADP + Orthophosphate + CTP (R00571, EC 6.3.4.2). Catalysed by CTP synthase: pyrG (WD_0468). Alternatively: ATP + UTP + L-Glutamine + H2O <=> ADP + Orthophosphate + CTP + L-Glutamate (R00573, EC 6.3.4.2). Catalysed by CTP synthase: pyrG.
Step 4: CTP <=> CDP. ATP + CDP <=> ADP + CTP (R00570, EC 2.7.4.6). Catalysed by nucleoside-diphosphate kinase: ndk.

Adenine ribonucleotide biosynthesis, IMP => ADP,ATP (module M00049, complete in this genome):
Step 1: IMP => N6-(1,2-Dicarboxyethyl)-AMP. GTP + IMP + L-Aspartate <=> GDP + Orthophosphate + N6-(1,2-Dicarboxyethyl)-AMP (R01135, EC 6.3.4.4). Catalysed by adenylosuccinate synthase: purA (WD_0337).
Step 2: N6-(1,2-Dicarboxyethyl)-AMP => AMP. N6-(1,2-Dicarboxyethyl)-AMP <=> Fumarate + AMP (R01083, EC 4.3.2.2). Catalysed by adenylosuccinate lyase: purB (WD_0786).
Step 3: AMP => ADP. ATP + AMP <=> 2 ADP (R00127, EC 2.7.4.3). Catalysed by adenylate kinase: adk (WD_0661).
Step 4: ADP => ATP. ATP + NDP <=> ADP + Nucleoside triphosphate (R00331, EC 2.7.4.6). Catalysed by nucleoside-diphosphate kinase: ndk.

Lipoic acid biosynthesis, plants and bacteria, octanoyl-ACP => dihydrolipoyl-E2/H (module M00881, complete in this genome):
Step 1: Octanoyl-[acp] => [Lipoyl-carrier protein E2]-N6-octanoyl-L-lysine. Octanoyl-[acp] + Lipoyl-carrier protein E2 <=> [Lipoyl-carrier protein E2]-N6-octanoyl-L-lysine + Acyl-carrier protein (R12427, EC 2.3.1.181). Catalysed by lipoyl(octanoyl) transferase: lipB (WD_1014).
Step 2: [Lipoyl-carrier protein E2]-N6-octanoyl-L-lysine => Enzyme N6-(dihydrolipoyl)lysine. [Lipoyl-carrier protein E2]-N6-octanoyl-L-lysine + [Fe-S] cluster scaffold protein carrying a [4Fe-4S]2+ cluster + 2 S-Adenosyl-L-methionine + 2 Reduced [2Fe-2S] ferredoxin + 8 H+ <=> Enzyme N6-(dihydrolipoyl)lysine + [Fe-S] cluster scaffold protein + 2 Hydrogen sulfide + 4 Fe2+ + 2 L-Methionine + 2 5'-Deoxyadenosine + 2 Oxidized [2Fe-2S] ferredoxin (R12423, EC 2.8.1.8). Catalysed by lipoyl synthase: lipA (WD_0392).
Step 3: From the substrate of step 1: Octanoyl-[acp] => [Glycine cleavage system H]-N6-octanoyl-L-lysine. Octanoyl-[acp] + Glycine cleavage system H <=> [Glycine cleavage system H]-N6-octanoyl-L-lysine + Acyl-carrier protein (R12428, EC 2.3.1.181). Catalysed by lipoyl(octanoyl) transferase: lipB.
Step 4: [Glycine cleavage system H]-N6-octanoyl-L-lysine => Dihydrolipoylprotein. [Glycine cleavage system H]-N6-octanoyl-L-lysine + [Fe-S] cluster scaffold protein carrying a [4Fe-4S]2+ cluster + 2 S-Adenosyl-L-methionine + 2 Reduced [2Fe-2S] ferredoxin + 8 H+ <=> Dihydrolipoylprotein + [Fe-S] cluster scaffold protein + 2 Hydrogen sulfide + 4 Fe2+ + 2 L-Methionine + 2 5'-Deoxyadenosine + 2 Oxidized [2Fe-2S] ferredoxin (R12424, EC 2.8.1.8). Catalysed by lipoyl synthase: lipA.

Glutathione biosynthesis, glutamate => glutathione (module M00118, complete in this genome):
Step 1: L-Glutamate => gamma-L-Glutamyl-L-cysteine. ATP + L-Glutamate + L-Cysteine <=> ADP + Orthophosphate + gamma-L-Glutamyl-L-cysteine (R00894, EC 6.3.2.2). Catalysed by glutamate---cysteine ligase: WD_1188.
Step 2: gamma-L-Glutamyl-L-cysteine => Glutathione. ATP + gamma-L-Glutamyl-L-cysteine + Glycine <=> ADP + Orthophosphate + Glutathione (R00497, EC 6.3.2.3). Catalysed by glutathione synthase: gshb (WD_0322).

Riboflavin biosynthesis, plants and bacteria, GTP => riboflavin/FMN/FAD (module M00125, partly present):
Step 1: GTP => 2,5-Diamino-6-(5-phospho-D-ribosylamino)pyrimidin-4(3H)-one. GTP + 4 H2O <=> Formate + 2,5-Diamino-6-(5-phospho-D-ribosylamino)pyrimidin-4(3H)-one + 2 Orthophosphate (R00425, EC 3.5.4.25). Catalysed by GTP cyclohydrolase II: ribA (WD_0003).
Step 2: 2,5-Diamino-6-(5-phospho-D-ribosylamino)pyrimidin-4(3H)-one => 5-Amino-6-(5'-phosphoribosylamino)uracil. 2,5-Diamino-6-(5-phospho-D-ribosylamino)pyrimidin-4(3H)-one + H2O <=> 5-Amino-6-(5'-phosphoribosylamino)uracil + Ammonia (R03459, EC 3.5.4.26). Catalysed by diaminohydroxyphosphoribosylaminopyrimidine deaminase / 5-amino-6-(5-phosphoribosylamino)uracil reductase: ribD (WD_0710).
Step 3: 5-Amino-6-(5'-phosphoribosylamino)uracil => 5-Amino-6-(5'-phospho-D-ribitylamino)uracil. 5-Amino-6-(5'-phospho-D-ribitylamino)uracil + NADP+ <=> 5-Amino-6-(5'-phosphoribosylamino)uracil + NADPH + H+ (R03458, EC 1.1.1.193). Catalysed by diaminohydroxyphosphoribosylaminopyrimidine deaminase / 5-amino-6-(5-phosphoribosylamino)uracil reductase: ribD.
Step 4: 5-Amino-6-(5'-phospho-D-ribitylamino)uracil => 5-Amino-6-(1-D-ribitylamino)uracil. Reaction R07280. No gene is listed for this step.
Step 5: New starting compound: D-Ribulose 5-phosphate => L-3,4-Dihydroxybutan-2-one 4-phosphate. D-Ribulose 5-phosphate <=> L-3,4-Dihydroxybutan-2-one 4-phosphate + Formate (R07281, EC 4.1.99.12). Catalysed by 3,4-dihydroxy 2-butanone 4-phosphate synthase: WD_0653.
Step 6: 5-Amino-6-(1-D-ribitylamino)uracil + L-3,4-Dihydroxybutan-2-one 4-phosphate => 6,7-Dimethyl-8-(D-ribityl)lumazine. 5-Amino-6-(1-D-ribitylamino)uracil + L-3,4-Dihydroxybutan-2-one 4-phosphate <=> 6,7-Dimethyl-8-(D-ribityl)lumazine + 2 H2O + Orthophosphate (R04457, EC 2.5.1.78). Catalysed by 6,7-dimethyl-8-ribityllumazine synthase: ribH (WD_0238).
Step 7: 6,7-Dimethyl-8-(D-ribityl)lumazine => Riboflavin. 2 6,7-Dimethyl-8-(D-ribityl)lumazine <=> Riboflavin + 5-Amino-6-(1-D-ribitylamino)uracil (R00066, EC 2.5.1.9). Catalysed by riboflavin synthase: ribE (WD_0130).
Step 8: Riboflavin => FMN. ATP + Riboflavin <=> ADP + FMN (R00549, EC 2.7.1.26). Catalysed by riboflavin kinase / FMN adenylyltransferase: ribF (WD_0759).
Step 9: FMN => FAD. ATP + FMN <=> Diphosphate + FAD (R00161, EC 2.7.7.2). Catalysed by riboflavin kinase / FMN adenylyltransferase: ribF.

Heme biosynthesis, plants and bacteria, glutamate => heme (module M00121, partly present):
Step 1: L-Glutamate => L-Glutamyl-tRNA(Glu). tRNA(Glu) + L-Glutamate + ATP <=> L-Glutamyl-tRNA(Glu) + Diphosphate + AMP (R05578, EC 6.1.1.17). Catalysed by glutamyl-tRNA synthetase: gltX (WD_0435), gltX (WD_0778).
Step 2: L-Glutamyl-tRNA(Glu) => (S)-4-Amino-5-oxopentanoate. Reaction R04109. No gene is listed for this step.
Step 3: (S)-4-Amino-5-oxopentanoate => 5-Aminolevulinate. Reaction R02272. No gene is listed for this step.
Step 4: 5-Aminolevulinate => Porphobilinogen. 2 5-Aminolevulinate <=> Porphobilinogen + 2 H2O (R00036, EC 4.2.1.24). Catalysed by porphobilinogen synthase: hemB (WD_0158).
Step 5: Porphobilinogen => Hydroxymethylbilane. 4 Porphobilinogen + H2O <=> Hydroxymethylbilane + 4 Ammonia (R00084, EC 2.5.1.61). Catalysed by hydroxymethylbilane synthase: hemC (WD_0542).
Step 6: Hydroxymethylbilane => Uroporphyrinogen III. Hydroxymethylbilane <=> Uroporphyrinogen III + H2O (R03165, EC 4.2.1.75). Catalysed by uroporphyrinogen-III synthase: WD_1000.
Step 7: Uroporphyrinogen III => Coproporphyrinogen III. Uroporphyrinogen III <=> Coproporphyrinogen III + 4 CO2 (R03197, EC 4.1.1.37). Catalysed by uroporphyrinogen decarboxylase: hemE (WD_1028).
Step 8: Coproporphyrinogen III => Protoporphyrinogen IX. Coproporphyrinogen III + Oxygen <=> Protoporphyrinogen IX + 2 CO2 + 2 H2O (R03220, EC 1.3.3.3). Catalysed by coproporphyrinogen III oxidase: WD_1214.
Step 9: Protoporphyrinogen IX => Protoporphyrin. Protoporphyrinogen IX + 3 Acceptor <=> Protoporphyrin + 3 Reduced acceptor (R12605, EC 1.3.99.-). Catalysed by protoporphyrinogen IX oxidase: WD_0417.
Step 10: Protoporphyrin => Heme. Protoporphyrin + Fe2+ <=> Heme + 2 H+ (R00310, EC 4.98.1.1). Catalysed by protoporphyrin/coproporphyrin ferrochelatase: hemH (WD_1186).

Pimeloyl-ACP biosynthesis, BioC-BioH pathway, malonyl-ACP => pimeloyl-ACP (module M00572, partly present):
Step 1: Malonyl-[acyl-carrier protein] => Malonyl-[acp] methyl ester. Reaction R09543. No gene is listed for this step.
Step 2: Malonyl-[acp] methyl ester => 3-Ketoglutaryl-[acp] methyl ester. Malonyl-[acp] methyl ester + Malonyl-[acyl-carrier protein] <=> 3-Ketoglutaryl-[acp] methyl ester + CO2 + Acyl-carrier protein (R10115, EC 2.3.1.179). Catalysed by 3-oxoacyl-[acyl-carrier-protein] synthase II: fabF (WD_1194).
Step 3: 3-Ketoglutaryl-[acp] methyl ester => 3-Hydroxyglutaryl-[acp] methyl ester. 3-Ketoglutaryl-[acp] methyl ester + NADPH + H+ <=> 3-Hydroxyglutaryl-[acp] methyl ester + NADP+ (R10116, EC 1.1.1.100). Catalysed by 3-oxoacyl-[acyl-carrier protein] reductase: fabG (WD_0650).
Step 4: 3-Hydroxyglutaryl-[acp] methyl ester => Enoylglutaryl-[acp] methyl ester. 3-Hydroxyglutaryl-[acp] methyl ester <=> Enoylglutaryl-[acp] methyl ester + H2O (R10117, EC 4.2.1.59). Catalysed by 3-hydroxyacyl-[acyl-carrier-protein] dehydratase: fabZ (WD_1083).
Step 5: Enoylglutaryl-[acp] methyl ester => Glutaryl-[acp] methyl ester. Enoylglutaryl-[acp] methyl ester + NADPH + H+ <=> Glutaryl-[acp] methyl ester + NADP+ (R10118, EC 1.3.1.10). Catalysed by enoyl-[acyl-carrier protein] reductase I: fabI (WD_0085).
Step 6: Glutaryl-[acp] methyl ester => 3-Ketopimeloyl-[acp] methyl ester. Glutaryl-[acp] methyl ester + Malonyl-[acyl-carrier protein] <=> 3-Ketopimeloyl-[acp] methyl ester + CO2 + Acyl-carrier protein (R10119, EC 2.3.1.179). Catalysed by 3-oxoacyl-[acyl-carrier-protein] synthase II: fabF.
Step 7: 3-Ketopimeloyl-[acp] methyl ester => 3-Hydroxypimeloyl-[acp] methyl ester. 3-Ketopimeloyl-[acp] methyl ester + NADPH + H+ <=> 3-Hydroxypimeloyl-[acp] methyl ester + NADP+ (R10120, EC 1.1.1.100). Catalysed by 3-oxoacyl-[acyl-carrier protein] reductase: fabG.
Step 8: 3-Hydroxypimeloyl-[acp] methyl ester => Enoylpimeloyl-[acp] methyl ester. 3-Hydroxypimeloyl-[acp] methyl ester <=> Enoylpimeloyl-[acp] methyl ester + H2O (R10121, EC 4.2.1.59). Catalysed by 3-hydroxyacyl-[acyl-carrier-protein] dehydratase: fabZ.
Step 9: Enoylpimeloyl-[acp] methyl ester => Pimeloyl-[acyl-carrier protein] methyl ester. Enoylpimeloyl-[acp] methyl ester + NADPH + H+ <=> Pimeloyl-[acyl-carrier protein] methyl ester + NADP+ (R10122, EC 1.3.1.10). Catalysed by enoyl-[acyl-carrier protein] reductase I: fabI.
Step 10: Pimeloyl-[acyl-carrier protein] methyl ester => Pimeloyl-[acyl-carrier protein]. Reaction R09725. No gene is listed for this step.

Ubiquinone biosynthesis, prokaryotes, chorismate (+ polyprenyl-PP) => ubiquinol (module M00117, partly present):
Step 1: Chorismate <=> 4-Hydroxybenzoate. Reaction R01302. No gene is listed for this step.
Step 2: 4-Hydroxybenzoate + all-trans-Polyprenyl diphosphate => 4-Hydroxy-3-polyprenylbenzoate. all-trans-Polyprenyl diphosphate + 4-Hydroxybenzoate <=> 4-Hydroxy-3-polyprenylbenzoate + Diphosphate (R05000, EC 2.5.1.39). Catalysed by 4-hydroxybenzoate polyprenyltransferase: ubiA (WD_1316).
Step 3: 4-Hydroxy-3-polyprenylbenzoate => 2-Polyprenylphenol. 2-Polyprenylphenol + CO2 <=> 4-Hydroxy-3-polyprenylbenzoate (R04985, EC 4.1.1.98). Catalysed by 4-hydroxy-3-polyprenylbenzoate decarboxylase: WD_1315; flavin prenyltransferase: ubiX (WD_0556).
Step 4: 2-Polyprenylphenol => 2-Polyprenyl-6-hydroxyphenol. Reaction R08768. No gene is listed for this step.
Step 5: 2-Polyprenyl-6-hydroxyphenol => 2-Polyprenyl-6-methoxyphenol. 2-Polyprenyl-6-hydroxyphenol + S-Adenosyl-L-methionine <=> 2-Polyprenyl-6-methoxyphenol + S-Adenosyl-L-homocysteine (R08769, EC 2.1.1.222). Catalysed by 2-polyprenyl-6-hydroxyphenyl methylase / 3-demethylubiquinone-9 3-methyltransferase: WD_0350.
Step 6: 2-Polyprenyl-6-methoxyphenol => 2-Methoxy-6-all-trans-polyprenyl-1,4-benzoquinol. 2-Polyprenyl-6-methoxyphenol + Oxygen <=> 2-Methoxy-6-all-trans-polyprenyl-1,4-benzoquinol + H2O (R12658, EC 1.14.13.-). Catalysed by 2-octaprenyl-6-methoxyphenol hydroxylase: WD_0177.
Step 7: 2-Methoxy-6-all-trans-polyprenyl-1,4-benzoquinol => 5-Methoxy-2-methyl-3-(all-trans-polyprenyl)benzene-1,4-diol. S-Adenosyl-L-methionine + 2-Methoxy-6-all-trans-polyprenyl-1,4-benzoquinol <=> S-Adenosyl-L-homocysteine + 5-Methoxy-2-methyl-3-(all-trans-polyprenyl)benzene-1,4-diol (R09737, EC 2.1.1.201). Catalysed by demethylmenaquinone methyltransferase / 2-methoxy-6-polyprenyl-1,4-benzoquinol methylase: ubiE (WD_0393).
Step 8: 5-Methoxy-2-methyl-3-(all-trans-polyprenyl)benzene-1,4-diol => 3-Demethylubiquinol. 5-Methoxy-2-methyl-3-(all-trans-polyprenyl)benzene-1,4-diol + Reduced acceptor + Oxygen <=> 3-Demethylubiquinol + Acceptor + H2O (R12067, EC 1.14.99.60). Catalysed by 3-demethoxyubiquinol 3-hydroxylase: WD_1100.
Step 9: 3-Demethylubiquinol => Ubiquinol. S-Adenosyl-L-methionine + 3-Demethylubiquinol <=> S-Adenosyl-L-homocysteine + Ubiquinol (R12657, EC 2.1.1.64). Catalysed by 2-polyprenyl-6-hydroxyphenyl methylase / 3-demethylubiquinone-9 3-methyltransferase: WD_0350.

De novo pyrimidine biosynthesis, glutamine (+ PRPP) => UMP (module M00051, partly present):
Step 1: L-Glutamine => Carbamoyl phosphate. 2 ATP + L-Glutamine + HCO3- + H2O <=> 2 ADP + Orthophosphate + L-Glutamate + Carbamoyl phosphate (R00575, EC 6.3.5.5). Catalysed by carbamoyl-phosphate synthase large subunit: carB (WD_1295); carbamoyl-phosphate synthase small subunit: carA (WD_0684).
Step 2: Carbamoyl phosphate => N-Carbamoyl-L-aspartate. Carbamoyl phosphate + L-Aspartate <=> Orthophosphate + N-Carbamoyl-L-aspartate (R01397, EC 2.1.3.2). Catalysed by aspartate carbamoyltransferase catalytic subunit: pyrB (WD_0895).
Step 3: N-Carbamoyl-L-aspartate => (S)-Dihydroorotate. (S)-Dihydroorotate + H2O <=> N-Carbamoyl-L-aspartate (R01993, EC 3.5.2.3). Catalysed by dihydroorotase: pyrC (WD_0230).
Step 4: (S)-Dihydroorotate => Orotate. (S)-Dihydroorotate + Quinone <=> Orotate + Hydroquinone (R01868, EC 1.3.5.2). Catalysed by dihydroorotate dehydrogenase: pyrD (WD_1239).
Step 5: Orotate + 5-Phospho-alpha-D-ribose 1-diphosphate => Orotidine 5'-phosphate. Orotidine 5'-phosphate + Diphosphate <=> Orotate + 5-Phospho-alpha-D-ribose 1-diphosphate (R01870, EC 2.4.2.10). Catalysed by orotate phosphoribosyltransferase: pyrE (WD_0228).
Step 6: Orotidine 5'-phosphate => UMP. Orotidine 5'-phosphate <=> UMP + CO2 (R00965, EC 4.1.1.23). Catalysed by orotidine-5'-phosphate decarboxylase: pyrF (WD_0461).

C1-unit interconversion, prokaryotes (module M00140, partly present):
Step 1: Tetrahydrofolate => 5,10-Methylenetetrahydrofolate. 5,10-Methylenetetrahydrofolate + Glycine + H2O <=> Tetrahydrofolate + L-Serine (R00945, EC 2.1.2.1). Catalysed by glycine hydroxymethyltransferase: glyA (WD_1035).
Step 2: 5,10-Methylenetetrahydrofolate <=> 5,10-Methenyltetrahydrofolate. 5,10-Methylenetetrahydrofolate + NADP+ <=> 5,10-Methenyltetrahydrofolate + NADPH (R01220, EC 1.5.1.5). Catalysed by methylenetetrahydrofolate dehydrogenase (NADP+) / methenyltetrahydrofolate cyclohydrolase: folD (WD_0555).
Step 3: 5,10-Methenyltetrahydrofolate <=> 10-Formyltetrahydrofolate. 5,10-Methenyltetrahydrofolate + H2O <=> 10-Formyltetrahydrofolate + H+ (R01655, EC 3.5.4.9). Catalysed by methylenetetrahydrofolate dehydrogenase (NADP+) / methenyltetrahydrofolate cyclohydrolase: folD.
Step 4: 10-Formyltetrahydrofolate => Tetrahydrofolate. Reaction R00943. No gene is listed for this step.

Further reactions:
  Demethylmenaquinol => Menaquinol. Demethylmenaquinol + S-Adenosyl-L-methionine <=> Menaquinol + S-Adenosyl-L-homocysteine (R09736, EC 2.1.1.163). Catalysed by demethylmenaquinone methyltransferase / 2-methoxy-6-polyprenyl-1,4-benzoquinol methylase: ubiE.
  Coproporphyrin III => Fe-coproporphyrin III. Fe-coproporphyrin III + 2 H+ <=> Coproporphyrin III + Fe2+ (R11329, EC 4.99.1.9). Catalysed by protoporphyrin/coproporphyrin ferrochelatase: hemH.
  Glycine => 5-Aminolevulinate. Succinyl-CoA + Glycine <=> 5-Aminolevulinate + CoA + CO2 (R00830, EC 2.3.1.37). Catalysed by 5-aminolevulinate synthase: hemA (WD_1279).
  6-(Hydroxymethyl)-7,8-dihydropterin => Dihydropteroate. 6-(Hydroxymethyl)-7,8-dihydropterin + 4-Aminobenzoate <=> Dihydropteroate + H2O (R03066, EC 2.5.1.15). Catalysed by 2-amino-4-hydroxy-6-hydroxymethyldihydropteridine diphosphokinase / dihydropteroate synthase: WD_0883.
  6-Hydroxymethyl-7,8-dihydropterin diphosphate => Dihydropteroate. 6-Hydroxymethyl-7,8-dihydropterin diphosphate + 4-Aminobenzoate <=> Diphosphate + Dihydropteroate (R03067, EC 2.5.1.15). Catalysed by 2-amino-4-hydroxy-6-hydroxymethyldihydropteridine diphosphokinase / dihydropteroate synthase: WD_0883.
  Dihydropteroate => Dihydrofolate. ATP + Dihydropteroate + L-Glutamate <=> ADP + Orthophosphate + Dihydrofolate (R02237, EC 6.3.2.12, 6.3.2.17). Catalysed by dihydrofolate synthase / folylpolyglutamate synthase: folC (WD_1052).
  Dihydrofolate <=> Tetrahydrofolate. Tetrahydrofolate + NAD+ <=> Dihydrofolate + NADH + H+ (R00936, EC 1.5.1.3). Catalysed by dihydrofolate reductase: folA (WD_0884).
  Dihydrofolate <=> Tetrahydrofolate. Tetrahydrofolate + NADP+ <=> Dihydrofolate + NADPH + H+ (R00939, EC 1.5.1.3). Catalysed by dihydrofolate reductase: folA.
  UDP-glucose => UDP-glucuronate. UDP-glucose + H2O + 2 NAD+ <=> UDP-glucuronate + 2 NADH + 2 H+ (R00286, EC 1.1.1.22). Catalysed by UDPglucose 6-dehydrogenase: WD_0620.
  3-Amino-2-oxopropyl phosphate => Pyridoxine phosphate. 3-Amino-2-oxopropyl phosphate + 1-Deoxy-D-xylulose 5-phosphate <=> Pyridoxine phosphate + Orthophosphate + 2 H2O (R05838, EC 2.6.99.2). Catalysed by pyridoxine 5-phosphate synthase: pdxJ (WD_0064).
  Pyridoxine phosphate => Pyridoxal phosphate. Pyridoxine phosphate + Oxygen <=> Hydrogen peroxide + Pyridoxal phosphate (R00278, EC 1.4.3.5). Catalysed by pyridoxamine 5'-phosphate oxidase: pdxH (WD_1159).
  Pantetheine 4'-phosphate => Dephospho-CoA. ATP + Pantetheine 4'-phosphate <=> Diphosphate + Dephospho-CoA (R03035, EC 2.7.7.3). Catalysed by pantetheine-phosphate adenylyltransferase: coaD (WD_0524).
  Thiamine => Thiamin diphosphate. ATP + Thiamine <=> AMP + Thiamin diphosphate (R00619, EC 2.7.6.2). Catalysed by thiamine pyrophosphokinase: WD_0480.
  Dephospho-CoA => CoA. ATP + Dephospho-CoA <=> ADP + CoA (R00130, EC 2.7.1.24). Catalysed by dephospho-CoA kinase: WD_0185.
  Heme => Heme O. Heme + H2O + trans,trans-Farnesyl diphosphate <=> Heme O + Diphosphate (R07411, EC 2.5.1.141). Catalysed by heme o synthase: ctaB (WD_0302).
  Heme O => Heme A. Heme O + H2O + 2 Acceptor <=> Heme A + 2 Reduced acceptor (R07412, EC 1.17.99.9). Catalysed by heme a synthase: WD_0432.
  NAD+ => NADP+. ATP + NAD+ <=> ADP + NADP+ (R00104, EC 2.7.1.23). Catalysed by NAD+ kinase: ppnK (WD_0871).
  Dihydrofolate <=> Folate. Dihydrofolate + NAD+ <=> Folate + NADH + H+ (R02235, EC 1.5.1.3). Catalysed by dihydrofolate reductase: folA.
  Folate => Tetrahydrofolate. Tetrahydrofolate + 2 NAD+ <=> Folate + 2 NADH + 2 H+ (R00937, EC 1.5.1.3). Catalysed by dihydrofolate reductase: folA.
  Tetrahydrofolate <=> THF-L-glutamate. ATP + Tetrahydrofolate + L-Glutamate <=> ADP + Orthophosphate + THF-L-glutamate (R00942, EC 6.3.2.17). Catalysed by dihydrofolate synthase / folylpolyglutamate synthase: folC.
  Folate => Tetrahydrofolate. Tetrahydrofolate + 2 NADP+ <=> Folate + 2 NADPH + 2 H+ (R00940, EC 1.5.1.3). Catalysed by dihydrofolate reductase: folA.
  Dihydrofolate <=> Folate. Dihydrofolate + NADP+ <=> Folate + NADPH + H+ (R02236, EC 1.5.1.3). Catalysed by dihydrofolate reductase: folA.
  Thiamine => 5-(2-Hydroxyethyl)-4-methylthiazole + 4-Amino-5-hydroxymethyl-2-methylpyrimidine. Thiamine + H2O <=> 4-Amino-5-hydroxymethyl-2-methylpyrimidine + 5-(2-Hydroxyethyl)-4-methylthiazole + H+ (R02133, EC 3.5.99.2). Catalysed by thiaminase (transcriptional activator TenA): WD_0139.
  Enzyme N6-(dihydrolipoyl)lysine <=> Enzyme N6-(lipoyl)lysine. Enzyme N6-(dihydrolipoyl)lysine + NAD+ <=> Enzyme N6-(lipoyl)lysine + NADH + H+ (R07618, EC 1.8.1.4). Catalysed by dihydrolipoyl dehydrogenase: lpdA (WD_0325), lpdA (WD_0751).
  L-Methionine => S-Adenosyl-L-methionine. Orthophosphate + Diphosphate + S-Adenosyl-L-methionine <=> ATP + L-Methionine + H2O (R00177, EC 2.5.1.6). Catalysed by S-adenosylmethionine synthetase: metK (WD_0136).
  L-Cysteine => [Enzyme]-S-sulfanylcysteine. [Enzyme]-cysteine + L-Cysteine <=> [Enzyme]-S-sulfanylcysteine + L-Alanine (R07460, EC 2.8.1.7). Catalysed by cysteine desulfurase: WD_0705, iscS (WD_0997).
  7,8-Dihydrobiopterin => Tetrahydrobiopterin. Tetrahydrobiopterin + NADP+ <=> 7,8-Dihydrobiopterin + NADPH + H+ (R11765, EC 1.5.1.3). Catalysed by dihydrofolate reductase: folA.
  THF-polyglutamate <=> THF-polyglutamate. ATP + THF-polyglutamate(n) + L-Glutamate <=> ADP + Orthophosphate + THF-polyglutamate(n+1) (R04241, EC 6.3.2.17). Catalysed by dihydrofolate synthase / folylpolyglutamate synthase: folC.

Modules complete in this genome:
  Adenine ribonucleotide biosynthesis, IMP => ADP,ATP (M00049)
  Pyrimidine ribonucleotide biosynthesis, UMP => UDP/UTP,CDP/CTP (M00052)
  Glutathione biosynthesis, glutamate => glutathione (M00118)
  Lipoic acid biosynthesis, plants and bacteria, octanoyl-ACP => dihydrolipoyl-E2/H (M00881)
